One subsystem of Path2Models BMID000000140933, a genome-scale metabolic model of Mycobacterium tuberculosis (strain F11): 5 reactions and 7 genes.
The model assigns no subsystems; reactions are grouped by the KEGG pathway of their KEGG reaction, so a group may be only a fragment of its pathway. Arrows are two-way because the pipeline did not curate directions.

- H(+) + NADH(2-) + dioxygen + toluene ⇌ toluene-cis-1,2-dihydrodiol + NAD(+) in the intracellular. toluene,NADH:oxygen oxidoreductase (1,2-hydroxylating) (EC 1.14.12.11), encoded by TBFG_11897.
- H2O + 3-Chloro-2-methyldienelactone ⇌ H(+) + 3-chloro-2-methyl-maleylacetate in the intracellular. dienelactone hydrolase (EC 3.1.1.45), encoded by TBFG_12091 or TBFG_12778.
- H2O + 2-chloro-5-methyl-dienelactone ⇌ H(+) + 2-chloro-5-methyl-maleylacetate in the intracellular. dienelactone hydrolase (EC 3.1.1.-, 3.1.1.45), encoded by TBFG_12091 or TBFG_12778.
- 4-carboxylatomethyl-3-methylbut-2-en-1,4-olide(1-) ⇌ 4-methyl-3-oxoadipate-enol-lactone in the intracellular. 3-methyl-5-oxo-2,5-dihydrofuran-2-acetate delta3-delat2-isomerase (EC 5.3.3.-, 5.3.3.4, 5.5.1.-), encoded by MetaCyc_GH7I_324_MONOMER.
- H2O + (E)-2-benzylidenesuccinyl-CoA(5-) ⇌ 2-carboxymethyl-3-hydroxyphenylpropionyl-CoA in the intracellular. R05599 (EC 4.2.1.-), encoded by MetaCyc_GH7I_1176_MONOMER or MetaCyc_GH7I_3441_MONOMER or MetaCyc_GH7I_3442_MONOMER.

Subsystem: Toluene degradation